Synechocystis sp. PCC 6803 (cnapy-org/metabolic-pathway-maps): Nicotinate and nicotinamide metabolism
Organism: Synechocystis sp. PCC 6803
8 reactions and 8 genes.

1. L-aspartate oxidase, EC 1.4.3.16
   L-Aspartate + O2 -> Hydrogen peroxide + H+ + Iminoaspartate  (cytosol)
   Genes: nadB

2. Quinolinate synthase, EC 2.5.1.72
   Dihydroxyacetone phosphate + Iminoaspartate -> 2 H2O + Phosphate + Quinolinate  (cytosol)
   Genes: nadA

3. Nicotinate-nucleotide diphosphorylase (carboxylating), EC 2.4.2.19
   2 H+ + 5-Phospho-alpha-D-ribose 1-diphosphate + Quinolinate -> CO2 + Nicotinate D-ribonucleotide + Diphosphate  (cytosol)
   Genes: nadC

4. Nicotinate-nucleotide adenylyltransferase, EC 2.7.7.1, 2.7.7.18
   ATP + H+ + Nicotinate D-ribonucleotide <-> Deamino-NAD+ + Diphosphate  (cytosol)
   Genes: slr0787 or sll1916

5. NAD transhydrogenase, EC 1.6.1.1, 1.6.1.2, 1.6.1.3
   NAD+ + NADPH -> NADH + NADP+  (cytosol)
   Genes: pntA and pntB

6. NAD nucleosidase, EC 3.2.2.5, 3.2.2.6, 3.5.1.-
   H2O + NAD+ -> ADPribose + H+ + Nicotinamide  (cytosol)

7. NMN synthetase, EC 2.4.2.12
   H+ + Nicotinamide + 5-Phospho-alpha-D-ribose 1-diphosphate -> NMN + Diphosphate  (cytosol)
   Genes: slr0788

8. Nicotinamide-nucleotide adenylyltransferase, EC 2.7.7.1, 2.7.7.18
   ATP + H+ + NMN -> NAD+ + Diphosphate  (cytosol)
   Genes: slr0787